Cysteine and methionine metabolism in Desulfovibrio vulgaris subsp. vulgaris (strain DP4)
Subsystem of Path2Models BMID000000140251, a genome-scale metabolic model of Desulfovibrio vulgaris subsp. vulgaris (strain DP4). It holds 29 reactions and 30 genes.
The model assigns no subsystems; reactions are grouped by the KEGG pathway of their KEGG reaction, so a group may be only a fragment of its pathway. Arrows are two-way because the pipeline did not curate directions.

- ATP + L-aspartate(1-) <=> 4-phosphonato-L-aspartic acid(2-) + ADP in the intracellular. ATP:L-aspartate 4-phosphotransferase (EC 2.7.2.4), encoded by Dvul_1251 or MetaCyc_GHS0_1294_MONOMER.
- H(+) + 4-phosphonato-L-aspartic acid(2-) + NADPH <=> L-aspartate 4-semialdehyde + NADP(+) + phosphate in the intracellular. L-Aspartate-4-semialdehyde:NADP+ oxidoreductase (phosphorylating) (EC 1.2.1.11), encoded by Dvul_0328 or MetaCyc_GHS0_337_MONOMER.
- H(+) + NADH(2-) + L-aspartate 4-semialdehyde <=> L-homoserine zwitterion + NAD(+) in the intracellular. L-Homoserine:NAD+ oxidoreductase (EC 1.1.1.3), encoded by Dvul_2094.
- H(+) + L-aspartate 4-semialdehyde + NADPH <=> L-homoserine zwitterion + NADP(+) in the intracellular. L-homoserine:NADP+ oxidoreductase (EC 1.1.1.3), encoded by Dvul_2094 or MetaCyc_GHS0_2154_MONOMER.
- H(+) + NADH(2-) + 3-mercaptopyruvate <=> NAD(+) + 3-Mercaptolactate in the intracellular. 3-Mercaptolactate:NAD+ oxidoreductase (EC 1.1.1.27), encoded by Dvul_2352.
- S-methyl-5-thio-alpha-D-ribose 1-phosphate(2-) <=> S-methyl-5-thio-D-ribulose 1-phosphate(2-) in the intracellular. 5-Methylthio-5-deoxy-D-ribose-1-phosphate ketol-isomerase (EC 5.3.1.23), encoded by Dvul_2877 or MetaCyc_GHS0_2961_MONOMER.
- H2O + L-cystathionine dizwitterion <=> homocysteine zwitterion + NH4(+) + pyruvate in the intracellular. L-cystathionine L-homocysteine-lyase (deaminating; pyruvate-forming) (EC 4.4.1.8), encoded by Dvul_2797.
- L-methionine zwitterion + (6S)-5,6,7,8-tetrahydrofolate <=> homocysteine zwitterion + 5-methyltetrahydrofolate(2-) in the intracellular. 5-Methyltetrahydrofolate:L-homocysteine S-methyltransferase (EC 2.1.1.13, 2.1.1.14), encoded by Dvul_1548 or Dvul_0025 or MetaCyc_GHS0_1596_MONOMER.
- homocysteine zwitterion + 5-methyltetrahydropteroyltri-L-glutamate(4-) <=> tetrahydropteroyltri-L-glutamate(4-) + L-methionine zwitterion in the intracellular. 5-Methyltetrahydropteroyltri-L-glutamate:L-homocysteine S-methyltransferase (EC 2.1.1.14), encoded by Dvul_0025 or Dvul_1548 or MetaCyc_GHS0_25_MONOMER.
- H2O + ATP + L-methionine zwitterion <=> diphosphate(3-) + S-adenosyl-L-methionine + phosphate in the intracellular. ATP:L-methionine S-adenosyltransferase (EC 2.5.1.6), encoded by Dvul_0786 or MetaCyc_GHS0_817_MONOMER.
- H(+) + a DNA 5-methylcytosine + S-adenosyl-L-homocysteine <=> DNA-Cytosines + S-adenosyl-L-methionine in the intracellular. S-Adenosyl-L-methionine:DNA (cytosine-5-)-methyltransferase (EC 2.1.1.37), encoded by Dvul_1040.
- H(+) + S-adenosyl-L-homocysteine + L-methionine zwitterion <=> homocysteine zwitterion + S-adenosyl-L-methionine in the intracellular. S-Adenosyl-L-methionine:L-homocysteine S-methyltransferase (EC 2.1.1.-, 2.1.1.10), encoded by Dvul_0025 or Dvul_1548 or MetaCyc_GHS0_1596_MONOMER.
- S-adenosyl-L-homocysteine + H2O <=> homocysteine zwitterion + adenosine in the intracellular. S-Adenosyl-L-homocysteine hydrolase (EC 3.3.1.1), encoded by Dvul_2347 or MetaCyc_GHS0_2412_MONOMER.
- homocysteine zwitterion + betaine <=> N,N-dimethylglycine zwitterion + L-methionine zwitterion in the intracellular. Trimethylaminoacetate:L-homosysteine S-methyltransferase (EC 2.1.1.5), encoded by Dvul_0025 or Dvul_1548.
- H2O + L-cystathionine dizwitterion <=> homocysteine zwitterion + L-serine in the intracellular. L-serine hydro-lyase (adding homocysteine; L-cystathionine-forming) (EC 4.2.1.22), encoded by MetaCyc_GHS0_2361_MONOMER.
- homocysteine zwitterion + (S)-4,5-dihydroxypentane-2,3-dione <=> S-(5-deoxy-D-ribos-5-yl)-L-homocysteine zwitterion in the intracellular. S-(5-deoxy-D-ribos-5-yl)-L-homocysteine homocysteine-lyase [(4S)-4,5-dihydroxypentan-2,3-dione-forming] (EC 4.4.1.21), no gene assigned.
- adenine + S-(5-deoxy-D-ribos-5-yl)-L-homocysteine zwitterion <=> S-adenosyl-L-homocysteine + H2O in the intracellular. S-Adenosyl-L-homocysteine homocysteinylribohydrolase (EC 3.2.2.9), no gene assigned.
- CoA + O-acetyl-L-serine zwitterion <=> acetyl-CoA(4-) + L-serine in the intracellular. acetyl-CoA:L-serine O-acetyltransferase (EC 2.3.1.30), encoded by Dvul_2298 or MetaCyc_GHS0_2362_MONOMER.
- 2-aminoacrylic acid + H2O <=> L-serine in the intracellular. L-Serine hydro-lyase (EC 4.3.1.17), encoded by Dvul_1086.
- H2O + L-cystine zwitterion <=> NH4(+) + pyruvate + 3-disulfanyl-L-alanine zwitterion in the intracellular. L-Cystine L-Cysteine-lyase (deaminating) (EC 4.4.1.1, 4.4.1.8), encoded by Dvul_2797.
- H2O + D-cysteine zwitterion <=> H(+) + NH4(+) + pyruvate + hydrogen sulfide in the intracellular. D-cysteine sulfide-lyase (deaminating; pyruvate-forming) (EC 4.4.1.15), encoded by Dvul_0604 or MetaCyc_GHS0_623_MONOMER.
- acetate + L-cysteine zwitterion <=> O-acetyl-L-serine zwitterion + hydrogen sulfide in the intracellular. O3-acetyl-L-serine:hydrogen-sulfide 2-amino-2-carboxyethyltransferase (EC 2.5.1.47, 2.5.1.49, 2.5.1.65, 4.2.99.8), encoded by Dvul_2297 or MetaCyc_GHS0_2361_MONOMER.
- H(+) + S-sulfo-L-cysteine + acetate <=> trioxidosulfanidosulfate(1-) + O-acetyl-L-serine zwitterion in the intracellular. O3-Acetyl-L-serine acetate-lyase (adding hydrogen sulfide) (EC 2.5.1.47, 2.5.1.48), encoded by MetaCyc_GHS0_2361_MONOMER.
- H2O + L-cysteine zwitterion <=> H(+) + NH4(+) + pyruvate + hydrogen sulfide in the intracellular. L-Cysteine hydrogen-sulfide-lyase (deaminating; pyruvate-forming) (EC 4.1.99.1, 4.4.1.1, 4.4.1.8), encoded by Dvul_2797.
- H2O + L-cystathionine dizwitterion <=> NH4(+) + 2-oxobutanoate + L-cysteine zwitterion in the intracellular. L-cystathionine cysteine-lyase (deaminating; 2-oxobutanoate-forming) (EC 4.4.1.1), encoded by MetaCyc_GHS0_2361_MONOMER.
- 2-oxoglutarate + L-cysteine zwitterion <=> 3-mercaptopyruvate + glutamate(1-) in the intracellular. L-cysteine:2-oxoglutarate aminotransferase (EC 2.6.1.1), encoded by Dvul_0165 or Dvul_2140.
- 2-oxoglutarate + L-cysteine zwitterion <=> 3-mercaptopyruvate + L-glutamate in the intracellular. L-Cysteine:2-oxoglutarate aminotransferase (EC 2.6.1.1, 2.6.1.3), encoded by Dvul_0165 or Dvul_2140.
- 2-oxoglutarate + L-cysteate(1-) <=> 3-sulfonatopyruvate(2-) + L-glutamate in the intracellular. L-cysteate:2-oxoglutarate aminotransferase (EC 2.6.1.1), encoded by Dvul_0165 or Dvul_2140 or MetaCyc_GHS0_1478_MONOMER or MetaCyc_GHS0_2200_MONOMER.
- 2-oxoglutarate + 3-sulfino-L-alanine <=> 3-sulfinyl-pyruvate + L-glutamate in the intracellular. 3-sulfino-L-alanine:2-oxoglutarate aminotransferase (EC 2.6.1.-, 2.6.1.1), encoded by Dvul_0165 or Dvul_2140.